Two-component system - Streptococcus pneumoniae R6 (avirulent serotype 2)
KEGG pathway spr02020
Organism: Streptococcus pneumoniae R6 (avirulent serotype 2) (Prokaryotes > Bacteria > Bacilli > Streptococcus)
Genes are placed on KEGG's reference pathway by orthology. The organism may not use every step.
Class: Environmental Information Processing > Signal transduction

## Interactions and regulation (reference wiring, genes placed by orthology)
  Orthophosphate is linked to phoR_pnpS (relation type not given).
  phoR_pnpS activates phoP_pnpR by phosphorylation.
  Bacitracin/Ramoplanin A2/Vancomycin is linked to hk03 (relation type not given).
  hk03 activates rr03 by phosphorylation.
  rr03 induces expression of hk03 and rr03.
  hk11 activates rr11 by phosphorylation.
  hk02 activates rr02 by phosphorylation.
  Bacitracin is linked to the complex of ABC-MSD + ABC-NBD (relation type not given).
  hk08 activates rr08 by phosphorylation.
  ciaH inhibits ciaR.
  ciaR induces expression of ciaR and ciaH.
  hk13 activates rr13 by phosphorylation.
  comC is linked to comD via CSP.
  comD activates comE by phosphorylation.
  comE induces expression of comA, comB, comC, comD, comE and comX1/comX2.
  hk07/hk09 activates rr07 by phosphorylation.
  ABC-MSD activates hk01.
  hk01 activates rr01 by phosphorylation.
  rr01 induces expression of ABC-NBD and ABC-MSD.

## Genes
  phoR_pnpS (spr1894): Histidine kinase [K07636; EC 2.7.13.3]
  phoP_pnpR (spr1893): Response regulator [K07658]
  pstS (spr1257): ABC transporter substrate-binding protein - phosphate transport [K02040]
  pstS (spr1895): ABC transporter substrate-binding protein - phosphate transport [K02040]
  sphtra (spr2045): Serine protease [K04771; EC 3.4.21.107]
  hk02 (spr1106): Histidine kinase [K07652; EC 2.7.13.3]
  rr02 (spr1107): Response regulator [K07668]
  dnaA (spr0001): DNA biosynthesis, initiation, binding protein [K02313]
  hk08 (spr0077): Histidine kinase [K10681; EC 2.7.13.3]
  rr08 (spr0076): Response regulator [K10682]
  ABC-MSD (spr0813): ABC transporter membrane-spanning permease - unknown substrate [K19084]
  ABC-NBD (spr0812): ABC transporter ATP-binding protein - unknown substrate [K19083]
  hk01 (spr1473): Histidine kinase [K19081; EC 2.7.13.3]
  rr01 (spr1474): Response regulator [K19082]
  dltA (spr1982): D-alanine-D-alanyl carrier protein ligase [K03367; EC 6.1.1.13]
  dltB (spr1981): D-alanine transfer from Dcp to undecaprenol-phosphate [K03739]
  dltC (spr1980): D-alanyl carrier protein [K14188; EC 6.1.1.13]
  dltD (spr1979): D-alanine transfer from undecaprenol-phosphate to the poly(glycerophosphate) chain [K03740]
  ciaH (spr0708): Sensor protein CiaH histide kinase [K14982; EC 2.7.13.3]
  ciaR (spr0707): Response regulator, transcriptional regulatory protein [K14983]
  spr0554: Conserved hypothetical protein [K07260; EC 3.4.17.14]
  nisP (spr1771): Subtilisin-like serine protease [K20486; EC 3.4.21.-]
  hk13 (spr0464): Histidine kinase [K07706; EC 2.7.13.3]
  rr13 (spr0463): Response regulator [K07707]
  comA (spr0043): Transport ATP-binding protein ComA [K12292; EC 3.4.22.-]
  comB (spr0044): Transport protein ComB [K12293]
  comC (spr2043): Competence stimulating peptide precursor (CSP) [K12415]
  comD (spr2042): Histidine protein kinase [K12294; EC 2.7.13.3]
  comE (spr2041): Response regulator [K12295]
  comX1 (spr0013): Competence-specific global transcription modulator [K12296]
  comX2 (spr1819): Competence-specific global transcription modulator [K12296]
  oxlT (spr1441): Major facilitator:Oxalate:Formate Antiporter [K08177]
  spr0009: Conserved hypothetical protein [K01467; EC 3.5.2.6]
  hk11 (spr1815): Histidine kinase [K07778; EC 2.7.13.3]
  rr11 (spr1814): Response regulator [K07693]
  hk03 (spr0343): Histidine kinase [K11617; EC 2.7.13.3]
  rr03 (spr0344): Response regulator [K11618]
  glnA (spr0444): Glutamine synthetase type 1 [K01915; EC 6.3.1.2]
  hk07 (spr0153): Histidine kinase [K07718; EC 2.7.13.3]
  hk09 (spr0579): Histidine kinase [K07718; EC 2.7.13.3]
  rr07 (spr0154): Response regulator [K07720]
  spr1839: Conserved hypothetical protein [K25307; EC 3.1.3.48]
